archaetidylserine and archaetidylethanolamine biosynthesis in Subdoligranulum variabile DSM 15176
Subsystem of . (ModelSEED/MicrobiomeNotebooks), a genome-scale metabolic model of Subdoligranulum variabile DSM 15176. It holds 4 reactions.
The model file names no subsystems; reactions are grouped by the subsystem or pathway that their identifiers have in BiGG, VMH, KEGG or MetaCyc, so a group may be only a fragment of its pathway.

1. rxn44084_c0, EC 2.7.7.67
   (2S)-2,3-bis{[(3R,7R,11R)-3,7,11,15-tetramethylhexadecyl]oxy}propyl phosphate + CTP -> 5'-O-[({[(2S)-2,3-bis{[(3R,7R,11R)-3,7,11,15-tetramethylhexadecyl]oxy}propoxy]phosphinato}oxy)phosphinato]cytidine + PPi  (cytosol)

2. rxn41413_c0, EC 2.7.8.38
   L-Serine + 5'-O-[({[(2S)-2,3-bis{[(3R,7R,11R)-3,7,11,15-tetramethylhexadecyl]oxy}propoxy]phosphinato}oxy)phosphinato]cytidine -> CMP + H+ + (2S,8S,13R,17R,21R)-2-azaniumyl-13,17,21,25-tetramethyl-5-oxido-8-{[(3R,7R,11R)-3,7,11,15-tetramethylhexadecyl]oxy}-4,6,10-trioxa-5-phosphahexacosan-1-oate 5-oxide  (cytosol)

3. rxn45998_c0
   H+ + (2S,8S,13R,17R,21R)-2-azaniumyl-13,17,21,25-tetramethyl-5-oxido-8-{[(3R,7R,11R)-3,7,11,15-tetramethylhexadecyl]oxy}-4,6,10-trioxa-5-phosphahexacosan-1-oate 5-oxide -> CO2 + 2,3-O-phytanyl-sn-glycero-1-phosphoethanolamine  (cytosol)

4. archaetidylserine decarboxylase (rxn21234_c0)
   H+ + (2S,8S,12E,16E,20E)-2-azaniumyl-13,17,21,25-tetramethyl-5-oxido-8-{[(2E,6E,10E)-3,7,11,15-tetramethylhexadeca-2,6,10,14-tetraen-1-yl]oxy}-4,6,10-trioxa-5-phosphahexacosa-12,16,20,24-tetraen-1-oate 5-oxide -> CO2 + 2,3-bis-O-geranylgeranyl-sn-glycero-1-phosphoethanolamine  (cytosol)